Universal-model-MNXref-balanced (pwendering/COMMIT): Reactions with no subsystem (part 27 of 79)
Organism: an organism or community that the file does not name
21233 reactions.

- nitrite + H2O + A <-> nitrate + AH2 in the cytosol. MNXR126065_c, no gene assigned.
- nitrite + H2O + 2 [2Fe-2S](2+) <-> 2 H(+) + nitrate + 2 [2Fe-2S](1+) in the cytosol. MNXR126094_c, no gene assigned.
- nitrite + a menaquinone + H2O <-> nitrate + a menaquinol in the cytosol. MNXR126377_c, no gene assigned.
- nitrite + H2O + menaquinone-8 <-> nitrate + menaquinol-8 in the cytosol. MNXR126378_c, no gene assigned.
- nitrite + H2O + mql7 <-> nitrate + a menaquinol in the cytosol. MNXR136521_c, no gene assigned.
- nitrite + H2O + ubiquinone-8 <-> ubiquinol-8 + nitrate in the cytosol. MNXR137041_c, no gene assigned.
- nitrite + H2O + ubiquinone-2 <-> QH2 + nitrate in the cytosol. MNXR144572_c, no gene assigned.
- QH2 + fumarate <-> succinate + ubiquinone-2 in the cytosol. MNXR144342_c, no gene assigned.
- (S)-citramalate + succinyl-CoA <-> (3S)-citramalyl-CoA + succinate in the cytosol. MNXR107988_c, no gene assigned.
- 3-methylfumaryl-CoA + H2O <-> (3S)-citramalyl-CoA in the cytosol. MNXR112715_c, no gene assigned.
- CO2 + succinate + procollagen trans-3-hydroxy-L-proline <-> 2-oxoglutarate + O2 + procollagen L-proline in the cytosol. MNXR108028_c, no gene assigned.
- CO2 + succinate + procollagen trans-4-hydroxy-L-proline <-> 2-oxoglutarate + O2 + procollagen L-proline in the cytosol. MNXR108029_c, no gene assigned.
- CO2 + succinate + 3-hydroxy-N(6),N(6),N(6)-trimethyl-L-lysine <-> N(6),N(6),N(6)-trimethyl-L-lysine + 2-oxoglutarate + O2 in the cytosol. MNXR108181_c, no gene assigned.
- eriodictyol + 2-oxoglutarate + O2 <-> H(+) + luteolin + CO2 + H2O + succinate in the cytosol. MNXR108277_c, no gene assigned.
- luteolin + H2O + NADP(+) <-> H(+) + O2 + NADPH + apigenin in the cytosol. MNXR110330_c, no gene assigned.
- 3 H(+) + O2 + 2 NADPH + apigenin <-> H2O + 2-hydroxy-2,3-dihydrogenistein + 2 NADP(+) in the cytosol. MNXR110537_c, no gene assigned.
- H(+) + O2 + (S)-naringenin + NADPH <-> H2O + 2-hydroxy-2,3-dihydrogenistein + NADP(+) in the cytosol. MNXR111363_c, no gene assigned.
- S-adenosyl-L-methionine + 2-hydroxy-2,3-dihydrogenistein <-> H(+) + S-adenosyl-L-homocysteine + 2,5,7-trihydroxy-4'-methoxyisoflavanone in the cytosol. MNXR121820_c, no gene assigned.
- methyl gibberellin A9 + S-adenosyl-L-homocysteine <-> S-adenosyl-L-methionine + gibberellin A9 in the cytosol. MNXR113790_c, no gene assigned.
- methyl gibberellin A4 + S-adenosyl-L-homocysteine <-> S-adenosyl-L-methionine + gibberellin A4 in the cytosol. MNXR113791_c, no gene assigned.
- O-methyl anthranilate + S-adenosyl-L-homocysteine <-> S-adenosyl-L-methionine + anthranilate in the cytosol. MNXR113792_c, no gene assigned.
- 8-desmethylnovobiocic acid + S-adenosyl-L-methionine <-> H(+) + S-adenosyl-L-homocysteine + novobiocic acid in the cytosol. MNXR113794_c, no gene assigned.
- emodin + S-adenosyl-L-methionine <-> H(+) + S-adenosyl-L-homocysteine + questin in the cytosol. MNXR113810_c, no gene assigned.
- S-adenosyl-L-methionine + gamma-tocotrienol <-> H(+) + alpha-tocotrienol + S-adenosyl-L-homocysteine in the cytosol. MNXR113827_c, no gene assigned.
- S-adenosyl-L-methionine + delta-tocotrienol <-> H(+) + S-adenosyl-L-homocysteine + beta-tocotrienol in the cytosol. MNXR113828_c, no gene assigned.
- S-adenosyl-L-methionine + anthranilate + 2 ATP + L-phenylalanine <-> 2 H(+) + cyclopeptine + 2 diphosphate + 2 AMP + S-adenosyl-L-homocysteine in the cytosol. MNXR113831_c, no gene assigned.
- cyclopeptine + 2-oxoglutarate + O2 <-> CO2 + dehydrocyclopeptine + H2O + succinate in the cytosol. MNXR120549_c, no gene assigned.
- CO2 + (-)-cyclopenine + succinate <-> dehydrocyclopeptine + 2-oxoglutarate + O2 in the cytosol. MNXR120550_c, no gene assigned.
- eriodictyol + 2-oxoglutarate + O2 <-> CO2 + succinate + 2,3-trans-dihydroquercetin in the cytosol. MNXR108319_c, no gene assigned.
- CO2 + morphinone + succinate + formaldehyde <-> 2-oxoglutarate + O2 + Oripavine in the cytosol. MNXR108351_c, no gene assigned.
- H(+) + CO2 + H2O + succinate + scopolamine <-> 2-oxoglutarate + (6S)-6-hydroxyhyoscyamine + O2 in the cytosol. MNXR108385_c, no gene assigned.
- CO2 + H2O + gibberellin A19 + succinate <-> 2-oxoglutarate + gibberellin A44 diacid + O2 in the cytosol. MNXR108441_c, no gene assigned.
- CO2 + succinate + gibberellin A29 <-> gibberellin A20 + 2-oxoglutarate + O2 in the cytosol. MNXR108443_c, no gene assigned.
- GA20 methyl ester + S-adenosyl-L-homocysteine <-> S-adenosyl-L-methionine + gibberellin A20 in the cytosol. MNXR116881_c, no gene assigned.
- L-histidine + S-adenosyl-L-methionine <-> H(+) + S-adenosyl-L-homocysteine + N(alpha)-methyl-L-histidine in the cytosol. MNXR113854_c, no gene assigned.
- S-adenosyl-L-methionine + N(alpha)-methyl-L-histidine <-> H(+) + S-adenosyl-L-homocysteine + N(alpha),N(alpha)-dimethyl-L-histidine in the cytosol. MNXR113855_c, no gene assigned.
- 6-hydroxytryprostatin B + S-adenosyl-L-methionine <-> H(+) + tryprostatin A + S-adenosyl-L-homocysteine in the cytosol. MNXR113915_c, no gene assigned.
- fumitremorgin C + 2 H2O + NADP(+) <-> H(+) + tryprostatin A + O2 + NADPH in the cytosol. MNXR113758_c, no gene assigned.
- (S)-reticuline + S-adenosyl-L-methionine <-> H(+) + S-adenosyl-L-homocysteine + (S)-laudanine in the cytosol. MNXR113932_c, no gene assigned.
- S-adenosyl-L-methionine + (R)-reticuline <-> H(+) + S-adenosyl-L-homocysteine + (R)-laudanine in the cytosol. MNXR113933_c, no gene assigned.
- [Ribosomal protein S12]-3-thioaspartate + S-adenosyl-L-methionine <-> H(+) + [Ribosomal protein S12]-3-methylthioaspartate + S-adenosyl-L-homocysteine in the cytosol. MNXR113975_c, no gene assigned.
- (+-)-pavine + S-adenosyl-L-methionine <-> H(+) + S-adenosyl-L-homocysteine + N-methylpavine in the cytosol. MNXR114000_c, no gene assigned.
- S-adenosyl-L-methionine + 2-methyl-6-all-trans-nonaprenylbenzene-1,4-diol <-> H(+) + S-adenosyl-L-homocysteine + plastoquinol-9 in the cytosol. MNXR114028_c, no gene assigned.
- S-adenosyl-L-methionine + 6-geranylgeranyl-2-methylbenzene-1,4-diol <-> H(+) + 6-geranylgeranyl-2,3-dimethylbenzene-1,4-diol + S-adenosyl-L-homocysteine in the cytosol. MNXR114029_c, no gene assigned.
- 6-geranylgeranyl-2,3-dimethylbenzene-1,4-diol <-> gamma-tocotrienol in the cytosol. MNXR113948_c, no gene assigned.
- 8-demethyl-8-alpha-L-rhamnosyl-tetracenomycin C + S-adenosyl-L-methionine <-> H(+) + 8-demethyl-8-(2-O-methyl-alpha-L-rhamnosyl)-tetracenomycin C + S-adenosyl-L-homocysteine in the cytosol. MNXR114263_c, no gene assigned.
- 8-demethyl-8-(2-O-methyl-alpha-L-rhamnosyl)-tetracenomycin C + S-adenosyl-L-methionine <-> H(+) + 8-demethyl-8-(2,3-di-O-methyl-alpha-L-rhamnosyl)-tetracenomycin C + S-adenosyl-L-homocysteine in the cytosol. MNXR114264_c, no gene assigned.
- 8-demethyl-8-(2,3-di-O-methyl-alpha-L-rhamnosyl)-tetracenomycin C + S-adenosyl-L-methionine <-> H(+) + 8-demethyl-8-(2,3,4-tri-O-methyl-alpha-L-rhamnosyl)-tetracenomycin C + S-adenosyl-L-homocysteine in the cytosol. MNXR114265_c, no gene assigned.
- 8-demethyl-8-(2,3,4-tri-O-methyl-alpha-L-rhamnosyl)-tetracenomycin C + S-adenosyl-L-methionine <-> H(+) + elloramycin A + S-adenosyl-L-homocysteine in the cytosol. MNXR114266_c, no gene assigned.
- 3-hydroxy-5-methyl-1-naphthoate + S-adenosyl-L-methionine <-> H(+) + 3-methoxy-5-methyl-1-naphthoate + S-adenosyl-L-homocysteine in the cytosol. MNXR114269_c, no gene assigned.
- 2,7-dihydroxy-5-methyl-1-naphthoate + S-adenosyl-L-methionine <-> H(+) + 2-hydroxy-7-methoxy-5-methyl-1-naphthoate + S-adenosyl-L-homocysteine in the cytosol. MNXR114270_c, no gene assigned.
- diphosphate + AMP + 2-hydroxy-7-methoxy-5-methyl-1-naphthoyl-CoA <-> CoA + 2-hydroxy-7-methoxy-5-methyl-1-naphthoate + ATP in the cytosol. MNXR114087_c, no gene assigned.
- S-adenosyl-L-methionine + L-tyrosine <-> H(+) + 3-methyl-L-tyrosine + S-adenosyl-L-homocysteine in the cytosol. MNXR114271_c, no gene assigned.
- 3-methyl-L-tyrosine + H2O2 <-> 5-hydroxy-3-methyl-L-tyrosine + H2O in the cytosol. MNXR114039_c, no gene assigned.
- 5-hydroxy-3-methyl-L-tyrosine + S-adenosyl-L-methionine <-> H(+) + 5-hydroxy-3-methyl-O-methyl-L-tyrosine + S-adenosyl-L-homocysteine in the cytosol. MNXR120324_c, no gene assigned.
- S-adenosyl-L-methionine + dTDP-4-dehydro-6-deoxy-alpha-D-allose <-> H(+) + S-adenosyl-L-homocysteine + dTDP-4-oxo-5-C-methyl-L-rhamnose in the cytosol. MNXR114324_c, no gene assigned.
- S-adenosyl-L-methionine + dTDP-4-oxo-2,6-dideoxy-L-mannose <-> H(+) + dTDP-3-O-methyl-4-oxo-2,6-dideoxy-L-mannose + S-adenosyl-L-homocysteine in the cytosol. MNXR114344_c, no gene assigned.
- 2 S-adenosyl-L-methionine + dTDP-3-amino-2,3,6-trideoxy-D-threo-hexopyranos-4-ulose <-> 2 H(+) + 2 S-adenosyl-L-homocysteine + dTDP-3-N,N-dimethylamino-4-oxo-2,3,6-trideoxy-alpha-D-glucose in the cytosol. MNXR114348_c, no gene assigned.
- 2-[(3S)-amino-3-carboxypropyl]-L-histidine residue + 4 S-adenosyl-L-methionine <-> 2 H(+) + a diphthine methyl ester-[translation elongation factor 2] + 4 S-adenosyl-L-homocysteine in the cytosol. MNXR114464_c, no gene assigned.
- 6-demethylmitomycin B + S-adenosyl-L-methionine <-> mitomycin B + S-adenosyl-L-homocysteine in the cytosol. MNXR114490_c, no gene assigned.
- a (4E,8E)-4-sphinga-4,8-dienine ceramide + S-adenosyl-L-methionine <-> H(+) + a 9-methyl-(4E,8E)-sphinga-4,8-dienine ceramide + S-adenosyl-L-homocysteine in the cytosol. MNXR114491_c, no gene assigned.
- [protein]-L-arginine + S-adenosyl-L-methionine <-> H(+) + S-adenosyl-L-homocysteine + Protein Nomega-Methyl-L-arginine in the cytosol. MNXR114514_c, no gene assigned.
- S-adenosyl-L-methionine + Protein Nomega-Methyl-L-arginine <-> H(+) + Protein N(omega),N(omega)-dimethyl-L-arginine + S-adenosyl-L-homocysteine in the cytosol. MNXR114515_c, no gene assigned.
- [protein]-L-arginine + 2 S-adenosyl-L-methionine <-> 2 H(+) + Protein N(omega),N(omega)-dimethyl-L-arginine + 2 S-adenosyl-L-homocysteine in the cytosol. MNXR114517_c, no gene assigned.
- S-adenosyl-L-methionine + Protein Nomega-Methyl-L-arginine <-> H(+) + Protein N(omega),N(omega)'-dimethyl-L-arginine + S-adenosyl-L-homocysteine in the cytosol. MNXR114516_c, no gene assigned.
- [protein]-L-arginine + 2 S-adenosyl-L-methionine <-> 2 H(+) + Protein N(omega),N(omega)'-dimethyl-L-arginine + 2 S-adenosyl-L-homocysteine in the cytosol. MNXR114518_c, no gene assigned.
- [protein]-L-arginine + S-adenosyl-L-methionine <-> H(+) + Protein N5-methyl-L-arginine + S-adenosyl-L-homocysteine in the cytosol. MNXR114519_c, no gene assigned.
- (-)-pluviatolide + S-adenosyl-L-methionine <-> H(+) + (-)-bursehernin + S-adenosyl-L-homocysteine in the cytosol. MNXR114528_c, no gene assigned.
- (-)-5'-demethylyatein + H2O + NADP(+) <-> H(+) + (-)-bursehernin + O2 + NADPH in the cytosol. MNXR114509_c, no gene assigned.
- S-adenosyl-L-methionine + 3''-Amino-3''-deoxygentamicin A2 <-> H(+) + gentamycin A + S-adenosyl-L-homocysteine in the cytosol. MNXR114590_c, no gene assigned.
- gentamycin A + ATP <-> diphosphate + 2''-Adenylylgentamicin A in the cytosol. MNXR112499_c, no gene assigned.
- S-adenosyl-L-methionine + O2 + Gentamicin A2 + L-glutamate <-> H(+) + gentamycin A + S-adenosyl-L-homocysteine + 2-oxoglutarate + H2O2 in the cytosol. MNXR117957_c, no gene assigned.
- gentamycin A + S-adenosyl-L-methionine <-> H(+) + S-adenosyl-L-homocysteine + Gentamicin X2 in the cytosol. MNXR117958_c, no gene assigned.
- S-adenosyl-L-methionine + 6-Methylsalicylyl-CoA <-> H(+) + 3,6-Dimethylsalicylyl-CoA + S-adenosyl-L-homocysteine in the cytosol. MNXR114668_c, no gene assigned.
- S-adenosyl-L-methionine + Orsellinate-[acp] <-> H(+) + 2-Methoxyorsellinate-[acp] + S-adenosyl-L-homocysteine in the cytosol. MNXR114710_c, no gene assigned.
- S-adenosyl-L-methionine + 3-Hydroxy-5-iodo-2-methoxyorsellinate-[acp] <-> H(+) + 5-Iodo-2,3-dimethoxyorsellinate-[acp] + S-adenosyl-L-homocysteine in the cytosol. MNXR114713_c, no gene assigned.
- Calicheamicin PsAg + holo-[acyl-carrier protein] <-> 4-Deoxy-4-thio-alpha-D-digitoxosyl-calicheamicin T0 + 5-Iodo-2,3-dimethoxyorsellinate-[acp] in the cytosol. MNXR114716_c, no gene assigned.
- Calicheamicin T0 + dTDP-4-deoxy-4-thio-alpha-D-digitoxose <-> H(+) + dTDP + 4-Deoxy-4-thio-alpha-D-digitoxosyl-calicheamicin T0 in the cytosol. MNXR114715_c, no gene assigned.
- H(+) + dTDP + 5-O-beta-D-mycaminosyltylactone <-> dTDP-alpha-D-mycaminose + tylactone in the cytosol. MNXR110255_c, no gene assigned.
- dTDP-alpha-D-desosamine + tylactone <-> H(+) + 20-deoxo-20-dihydro-12,13-deepoxyrosamicin + dTDP in the cytosol. MNXR120352_c, no gene assigned.
- 20-deoxo-20-dihydrorosamicin + H2O + NADP(+) <-> H(+) + 20-deoxo-20-dihydro-12,13-deepoxyrosamicin + O2 + NADPH in the cytosol. MNXR120353_c, no gene assigned.
- H(+) + dTDP + L-olivosyl-oleandolide <-> dTDP-L-olivose + oleandolide in the cytosol. MNXR110260_c, no gene assigned.
- H(+) + dTDP-4-oxo-2,6-dideoxy-L-mannose + NADPH <-> dTDP-L-olivose + NADP(+) in the cytosol. MNXR110244_c, no gene assigned.
- H(+) + dTDP-4-dehydro-2,6-dideoxy-alpha-D-glucose + NADPH <-> dTDP-L-olivose + NADP(+) in the cytosol. MNXR134641_c, no gene assigned.
- S-adenosyl-L-methionine + dTDP-L-olivose <-> H(+) + dTDP-L-oleandrose + S-adenosyl-L-homocysteine in the cytosol. MNXR134642_c, no gene assigned.
- dTDP-L-oleandrose + Avermectin B2a aglycone <-> H(+) + dTDP + Avermectin B2a monosaccharide in the cytosol. MNXR110289_c, no gene assigned.
- dTDP-alpha-D-desosamine + L-oleandrosyl-oleandolide <-> H(+) + dTDP + oleandomycin(1+) in the cytosol. MNXR110262_c, no gene assigned.
- dTDP-alpha-D-desosamine + 10-deoxymethynolide <-> H(+) + dTDP + 10-deoxymethymycin in the cytosol. MNXR110265_c, no gene assigned.
- dTDP-alpha-D-desosamine + narbonolide <-> H(+) + dTDP + narbomycin in the cytosol. MNXR110266_c, no gene assigned.
- dTDP-L-oleandrose + Avermectin B2a monosaccharide <-> H(+) + Avermectin B2a + dTDP in the cytosol. MNXR110290_c, no gene assigned.
- dTDP-L-oleandrose + Avermectin A2a aglycone <-> H(+) + dTDP + Avermectin A2a monosaccharide in the cytosol. MNXR110291_c, no gene assigned.
- dTDP-L-oleandrose + Avermectin A2a monosaccharide <-> H(+) + Avermectin A2a + dTDP in the cytosol. MNXR110292_c, no gene assigned.
- dTDP-L-oleandrose + Avermectin B1a aglycone <-> H(+) + dTDP + Avermectin B1a monosaccharide in the cytosol. MNXR110293_c, no gene assigned.
- dTDP-L-oleandrose + Avermectin B1a monosaccharide <-> H(+) + dTDP + avermectin B1a in the cytosol. MNXR110294_c, no gene assigned.
- dTDP-L-oleandrose + Avermectin A1a aglycone <-> H(+) + dTDP + Avermectin A1a monosaccharide in the cytosol. MNXR110295_c, no gene assigned.
- dTDP-L-oleandrose + Avermectin A1a monosaccharide <-> H(+) + Avermectin A1a + dTDP in the cytosol. MNXR110296_c, no gene assigned.
- dTDP-L-oleandrose + Avermectin B2b aglycone <-> H(+) + dTDP + Avermectin B2b monosaccharide in the cytosol. MNXR110297_c, no gene assigned.
- dTDP-L-oleandrose + Avermectin B2b monosaccharide <-> H(+) + Avermectin B2b + dTDP in the cytosol. MNXR110298_c, no gene assigned.
- dTDP-L-oleandrose + Avermectin A2b aglycone <-> H(+) + dTDP + Avermectin A2b monosaccharide in the cytosol. MNXR110299_c, no gene assigned.
- dTDP-L-oleandrose + Avermectin A2b monosaccharide <-> H(+) + Avermectin A2b + dTDP in the cytosol. MNXR110300_c, no gene assigned.
- dTDP-L-oleandrose + Avermectin B1b aglycone <-> H(+) + dTDP + Avermectin B1b monosaccharide in the cytosol. MNXR110301_c, no gene assigned.
- dTDP-L-oleandrose + Avermectin B1b monosaccharide <-> H(+) + avermectin B1b + dTDP in the cytosol. MNXR110302_c, no gene assigned.
- dTDP-L-oleandrose + Avermectin A1b aglycone <-> H(+) + dTDP + Avermectin A1b monosaccharide in the cytosol. MNXR110303_c, no gene assigned.
- dTDP-L-oleandrose + Avermectin A1b monosaccharide <-> H(+) + Avermectin A1b + dTDP in the cytosol. MNXR110304_c, no gene assigned.
- H(+) + dTDP + Megalomicin A <-> erythromycin C + dTDP-L-megosamine in the cytosol. MNXR110311_c, no gene assigned.
- H(+) + erythromycin D + O2 + NADPH <-> H2O + erythromycin C + NADP(+) in the cytosol. MNXR109655_c, no gene assigned.
- H(+) + NH4(+) + indole-3-pyruvate + NADPH <-> H2O + NADP(+) + L-tryptophan in the cytosol. MNXR106638_c, no gene assigned.
- H(+) + catechol + NADPH <-> trans-1,2-dihydrobenzene-1,2-diol + NADP(+) in the cytosol. MNXR106702_c, no gene assigned.
- nitrite + catechol + H2O + 2 NADP(+) <-> 2 H(+) + 2-nitrophenol + O2 + 2 NADPH in the cytosol. MNXR106710_c, no gene assigned.
- 2-nitrophenyl beta-D-galactoside + H2O <-> H(+) + beta-D-galactose + 2-nitrophenol in the cytosol. MNXR133313_c, no gene assigned.
- beta-D-galactose + D-fructose <-> lactulose + H2O in the cytosol. MNXR121122_c, no gene assigned.
- beta-D-galactose + aldehydo-D-arabinose <-> H2O + beta-D-Gal-(1->3)-D-Ara in the cytosol. MNXR123399_c, no gene assigned.
- beta-D-glucose + beta-D-galactose <-> H2O + lactose in the cytosol. MNXR126345_c, no gene assigned.
- H2O + lactose 6-phosphate <-> lactose + phosphate in the cytosol. MNXR134279_c, no gene assigned.
- H(+) + FAD + lactose <-> 3'-ketolactose + FADH2 in the cytosol. MNXR134280_c, no gene assigned.
- beta-D-glucose + 3-keto-beta-D-galactose <-> H2O + 3'-ketolactose in the cytosol. MNXR109113_c, no gene assigned.
- AH2 + 3'-ketolactose <-> A + lactose in the cytosol. MNXR137872_c, no gene assigned.
- 2 H(+) + cyclohexa-1,5-diene-1-carbonyl-CoA + A + 2 ADP + 2 phosphate <-> 2 H2O + AH2 + benzoyl-CoA + 2 ATP in the cytosol. MNXR125997_c, no gene assigned.
- CoA + benzoylacetyl-CoA <-> acetyl-CoA + benzoyl-CoA in the cytosol. MNXR109642_c, no gene assigned.
- CoA + Ribosomal-protein N-acetyl-L-alanine <-> acetyl-CoA + Ribosomal-protein L-alanine in the cytosol. MNXR108806_c, no gene assigned.
- a 2-deoxystreptamine antibiotic + acetyl-CoA <-> H(+) + CoA + a N(3')-acetyl-2-deoxystreptamine antibiotic in the cytosol. MNXR108831_c, no gene assigned.
- CoA + (7S)-O-acetylsalutaridinol <-> acetyl-CoA + (7S)-salutaridinol in the cytosol. MNXR109079_c, no gene assigned.
- H(+) + CoA + an N-acetyl-L-cysteine-S-conjugate <-> acetyl-CoA + an S-substituted L-cysteine in the cytosol. MNXR109243_c, no gene assigned.
- H(+) + CoA + (R)-2-propylmalic acid <-> H2O + acetyl-CoA + 2-oxopentanoate in the cytosol. MNXR109299_c, no gene assigned.
- CoA + oxirane + NAD(+) <-> H(+) + NADH + acetyl-CoA in the cytosol. MNXR109503_c, no gene assigned.
- (S)-lactate + acetyl-CoA <-> lactoyl-CoA + acetate in the cytosol. MNXR109644_c, no gene assigned.
- (S)-lactate + propanoyl-CoA <-> lactoyl-CoA + propanoate in the cytosol. MNXR106999_c, no gene assigned.
- diphosphate + AMP + propanoyl-CoA <-> CoA + ATP + propanoate in the cytosol. MNXR106753_c, no gene assigned.
- propanoyl phosphate + ADP <-> ATP + propanoate in the cytosol. MNXR106946_c, no gene assigned.
- diphosphate + propanoyl-AMP(1-) <-> H(+) + ATP + propanoate in the cytosol. MNXR106947_c, no gene assigned.
- H(+) + propanoate + (2E)-2-hydroxypenta-2,4-dienoate <-> H2O + 2-Hydroxy-6-oxo-octa-2,4-dienoate in the cytosol. MNXR109517_c, no gene assigned.
- H(+) + 2-Hydroxy-6-oxo-octa-2,4-dienoate <-> 3-ethylcatechol + O2 in the cytosol. MNXR109564_c, no gene assigned.
- (R)-lactoyl-CoA + propanoate <-> (R)-lactate + propanoyl-CoA in the cytosol. MNXR116012_c, no gene assigned.
- (S)-2-chloropropanoate + H2O <-> H(+) + (R)-lactate + chloride in the cytosol. MNXR119164_c, no gene assigned.
- (R)-lactoyl-CoA + acetate <-> acetyl-CoA + (R)-lactate in the cytosol. MNXR119569_c, no gene assigned.
- 3-hydroxy-3-(4-hydroxy-3-methoxyphenyl)propanoyl-CoA <-> acetyl-CoA + 4-hydroxy 3-methoxybenzaldehyde in the cytosol. MNXR109827_c, no gene assigned.
- Echitovenine + CoA <-> acetyl-CoA + Minovincinine in the cytosol. MNXR109901_c, no gene assigned.
- CoA + vinorine <-> 16-epivellosimine + acetyl-CoA in the cytosol. MNXR109907_c, no gene assigned.
- CO2 + methanol + 16-epivellosimine <-> H2O + polyneuridine aldehyde in the cytosol. MNXR109863_c, no gene assigned.
- vellosimine <-> 16-epivellosimine in the cytosol. MNXR109864_c, no gene assigned.
- taxa-4(20),11-dien-5alpha-ol + acetyl-CoA <-> CoA + taxa-4(20),11-dien-5alpha-yl acetate in the cytosol. MNXR110127_c, no gene assigned.
- 10beta-hydroxytaxa-4(20),11-dien-5alpha-yl acetate + H2O + NADP(+) <-> H(+) + taxa-4(20),11-dien-5alpha-yl acetate + O2 + NADPH in the cytosol. MNXR110129_c, no gene assigned.
- CoA + baccatin III <-> 10-deacetylbaccatin III + acetyl-CoA in the cytosol. MNXR110131_c, no gene assigned.
- CoA + 10-deacetylbaccatin III <-> 10-deacetyl-2-debenzoylbaccatin III + benzoyl-CoA in the cytosol. MNXR110130_c, no gene assigned.
- CoA + 2-benzoylsuccinyl-CoA <-> benzoyl-CoA + succinyl-CoA in the cytosol. MNXR109701_c, no gene assigned.
- CoA + cocaine <-> ecgonine methyl ester + benzoyl-CoA in the cytosol. MNXR111975_c, no gene assigned.
- H(+) + benzoate + ecgonine methyl ester <-> H2O + cocaine in the cytosol. MNXR110488_c, no gene assigned.
- H(+) + methanol + ecgonine benzoate <-> H2O + cocaine in the cytosol. MNXR118076_c, no gene assigned.
- methanol + Cocaethylene <-> cocaine + ethanol in the cytosol. MNXR118077_c, no gene assigned.
- 4-(hydroxylamino)-N,N-dimethylaniline + acetaldehyde <-> N,N-dimethyl-4-nitrosoaniline + ethanol in the cytosol. MNXR112971_c, no gene assigned.
- methanol + N,N-dimethyl-4-nitrosoaniline <-> 4-(hydroxylamino)-N,N-dimethylaniline + formaldehyde in the cytosol. MNXR112972_c, no gene assigned.
- 4-(hydroxylamino)-N,N-dimethylaniline + an aldehyde <-> N,N-dimethyl-4-nitrosoaniline + a primary alcohol in the cytosol. MNXR128749_c, no gene assigned.
- 4-(hydroxylamino)-N,N-dimethylaniline + 1-propanal <-> N,N-dimethyl-4-nitrosoaniline + 1-propanol in the cytosol. MNXR131647_c, no gene assigned.
- 4-(hydroxylamino)-N,N-dimethylaniline + benzaldehyde <-> N,N-dimethyl-4-nitrosoaniline + benzyl alcohol in the cytosol. MNXR131648_c, no gene assigned.
- CoA + benzyl acetate <-> acetyl-CoA + benzyl alcohol in the cytosol. MNXR113811_c, no gene assigned.
- 3 CoA + 2 CO2 + triacetate lactone <-> 2 H(+) + acetyl-CoA + 2 malonyl-CoA in the cytosol. MNXR110312_c, no gene assigned.
- CoA + Acetylpseudotropine <-> acetyl-CoA + pseudotropine in the cytosol. MNXR110494_c, no gene assigned.
- H(+) + CoA + N(4)-acetyl-L-2,4-diaminobutanoate <-> acetyl-CoA + L-2,4-diaminobutanoate in the cytosol. MNXR110695_c, no gene assigned.
- CoA + 27-O-demethylrifamycin SV <-> acetyl-CoA + Demethyl-desacetyl-rifamycin SV in the cytosol. MNXR110710_c, no gene assigned.
- CoA + Zwitterionic polysialic acid acetylated at O-9 <-> alpha-2,8-linked polymer of sialic acid + acetyl-CoA in the cytosol. MNXR110933_c, no gene assigned.
- alpha-2,8-linked polymer of sialic acid + acetyl-CoA <-> 4 H(+) + CoA + an alpha 2,8-linked polysialic acid acetylated at O-9 in the cytosol. MNXR119215_c, no gene assigned.
- CoA + taxuyunnanin C <-> acetyl-CoA + 10-deacetyltaxuyunnanin C in the cytosol. MNXR110936_c, no gene assigned.
- 4 CoA + 3 CO2 + H2O + 6-methylsalicylate + NADP(+) <-> 3 H(+) + acetyl-CoA + 3 malonyl-CoA + NADPH in the cytosol. MNXR110937_c, no gene assigned.
- H(+) + CoA + (R)-citramalate <-> H2O + acetyl-CoA + pyruvate in the cytosol. MNXR111048_c, no gene assigned.
- acetyl-CoA + 3-hydroxy-5-oxohexanoate <-> acetate + 3-hydroxy-5-oxohexanoyl-CoA in the cytosol. MNXR111417_c, no gene assigned.
- uracil + O-acetyl-L-serine <-> H(+) + acetate + 3-(uracil-1-yl)-L-alanine zwitterion in the cytosol. MNXR107970_c, no gene assigned.
- H(+) + 3-(pyrazol-1-yl)-L-alanine + acetate <-> pyrazole + O-acetyl-L-serine in the cytosol. MNXR107972_c, no gene assigned.
- pyrazole + L-serine <-> H2O + 3-(pyrazol-1-yl)-L-alanine in the cytosol. MNXR107475_c, no gene assigned.
- S-adenosyl-L-methionine + pyrazole <-> H(+) + S-adenosyl-L-homocysteine + N-methylpyrazole in the cytosol. MNXR134172_c, no gene assigned.
- 2 CoA + 2 CO2 + (S)-2-Methylbutanoyl-[acp] + S-adenosyl-L-homocysteine + H2O + 2 NADP(+) <-> 3 H(+) + S-adenosyl-L-methionine + 2 malonyl-CoA + 2 NADPH + holo-[acyl-carrier protein] in the cytosol. MNXR114740_c, no gene assigned.
- S-adenosyl-L-methionine + dTDP-4-amino-2,3,4,6-tetradeoxy-alpha-D-hexopyranose <-> H(+) + dTDP-4-(methylamino)-2,3,4,6-tetradeoxy-alpha-D-erythro-hexopyranose + S-adenosyl-L-homocysteine in the cytosol. MNXR114747_c, no gene assigned.
- S-adenosyl-L-methionine + dTDP-beta-L-rhamnose <-> H(+) + dTDP-3-O-methyl-beta-L-rhamnose + S-adenosyl-L-homocysteine in the cytosol. MNXR114764_c, no gene assigned.
- dTDP-3-O-methyl-beta-L-rhamnose + Calicheamicin alpha1(I) <-> H(+) + dTDP + calicheamicin gamma1(I) in the cytosol. MNXR114719_c, no gene assigned.
- H(+) + dTDP + 100-1 <-> dTDP-beta-L-rhodinose + Urdamycinone B in the cytosol. MNXR110427_c, no gene assigned.
- 2 H(+) + 2 dTDP + 124-1 <-> dTDP-D-olivose + dTDP-beta-L-rhodinose + 104-2 in the cytosol. MNXR110430_c, no gene assigned.
- H(+) + dTDP + Urdamycin B <-> dTDP-D-olivose + 100-1 in the cytosol. MNXR110428_c, no gene assigned.
- 3 H(+) + Urdamycin F + 3 dTDP <-> dTDP-D-olivose + 2 dTDP-beta-L-rhodinose + Urdamycinone F in the cytosol. MNXR110431_c, no gene assigned.
- H(+) + dTDP + urdamycin A <-> dTDP-D-olivose + Urdamycin G in the cytosol. MNXR110435_c, no gene assigned.
- H(+) + dTDP + Premithramycin A1 <-> dTDP-D-olivose + Premithramycinone in the cytosol. MNXR110479_c, no gene assigned.
- H(+) + dTDP + C1'-C9-Glycosylated UWM6 <-> dTDP-D-olivose + UWM6 in the cytosol. MNXR112775_c, no gene assigned.
- H(+) + dTDP-4-dehydro-2,6-dideoxy-alpha-D-glucose + NADPH <-> dTDP-D-olivose + NADP(+) in the cytosol. MNXR117809_c, no gene assigned.
- D-fructose + NADP(+) <-> H(+) + NADPH + 5-dehydro-D-fructose in the cytosol. MNXR106725_c, no gene assigned.
- H(+) + NADPH + 5-dehydro-D-fructose <-> NADP(+) + L-sorbopyranose in the cytosol. MNXR107125_c, no gene assigned.
- H2O2 + 5-dehydro-D-fructose <-> O2 + L-sorbopyranose in the cytosol. MNXR107126_c, no gene assigned.
- H(+) + NADH + L-sorbopyranose <-> L-iditol + NAD(+) in the cytosol. MNXR110845_c, no gene assigned.
- H(+) + NADH + keto-L-sorbose <-> L-iditol + NAD(+) in the cytosol. MNXR116005_c, no gene assigned.
- H(+) + L-idopyranose + NADPH <-> L-iditol + NADP(+) in the cytosol. MNXR133469_c, no gene assigned.
- 7 CoA + 6 CO2 + H2O + 6-deoxyerythronolide B + 6 NADP(+) <-> 12 H(+) + 6 NADPH + propanoyl-CoA + 6 (S)-methylmalonyl-CoA in the cytosol. MNXR106751_c, no gene assigned.
- H(+) + CoA + Propionate (n-C3:0) <-> H2O + propanoyl-CoA in the cytosol. MNXR103712_c, no gene assigned.
- CoA + propanoyl-AMP(1-) <-> H(+) + AMP + propanoyl-CoA in the cytosol. MNXR106754_c, no gene assigned.
- H(+) + CoA + 2-hydroxyglutarate <-> H2O + glyoxylate + propanoyl-CoA in the cytosol. MNXR106757_c, no gene assigned.
- (2R,3S)-beta-methylmalyl-CoA <-> glyoxylate + propanoyl-CoA in the cytosol. MNXR106758_c, no gene assigned.
- an aromatic oxo-acid + glycine <-> glyoxylate + an aromatic amino-acid in the cytosol. MNXR107961_c, no gene assigned.
- NADH + O2 + (2,4,5-trichlorophenoxy)acetate <-> H2O + glyoxylate + NAD(+) + 2,4,5-trichlorophenol in the cytosol. MNXR109566_c, no gene assigned.
- CO2 + succinate + 2,4-dichlorophenol + glyoxylate <-> 2-oxoglutarate + O2 + (2,4-dichlorophenoxy)acetate in the cytosol. MNXR109567_c, no gene assigned.
- 3,3',5-triiodo-L-thyronine + 2-oxoglutarate <-> 3,5,3'-triiodothyropyruvate + L-glutamate in the cytosol. MNXR108550_c, no gene assigned.
- H2O + gamma-glutamyl-beta-aminopropiononitrile <-> beta-aminopropionitrile + L-glutamate in the cytosol. MNXR108560_c, no gene assigned.
- beta-alanine + NH4(+) <-> 2 H2O + beta-aminopropionitrile in the cytosol. MNXR106750_c, no gene assigned.
- 2-oxoglutarate + 6-acetamido-3-aminohexanoic acid zwitterion <-> 6-acetamido-3-oxohexanoate + L-glutamate in the cytosol. MNXR108603_c, no gene assigned.
- 2-oxoglutarate + (S)-3-aminoisobutyric acid zwitterion <-> L-glutamate + (S)-methylmalonate semialdehyde in the cytosol. MNXR108721_c, no gene assigned.
- threo-3-methyl-L-aspartate + 2-oxoglutarate <-> (S)-2-methyl-3-oxosuccinic acid + L-glutamate in the cytosol. MNXR108773_c, no gene assigned.
- CO2 + 2-oxobutanoate <-> H(+) + (S)-2-methyl-3-oxosuccinic acid in the cytosol. MNXR106780_c, no gene assigned.
- 2-oxoglutarate + S-(4-bromophenyl)-L-cysteine zwitterion <-> (4-bromophenylsulfanyl)pyruvate + L-glutamate in the cytosol. MNXR108821_c, no gene assigned.
- 2-oxoglutarate + UDP-N-acetylbacillosamine <-> L-glutamate + UDP-2-acetamido-2,6-dideoxy-alpha-D-xylo-hex-4-ulose in the cytosol. MNXR108951_c, no gene assigned.
- leukotriene E4 + L-glutamate <-> H2O + leukotriene F4 in the cytosol. MNXR109393_c, no gene assigned.
- glycine + leukotriene F4 <-> H2O + leukotriene C4 in the cytosol. MNXR129141_c, no gene assigned.
- 2-oxoglutarate + 6-aminohexanoate <-> 6-oxohexanoate + L-glutamate in the cytosol. MNXR109643_c, no gene assigned.
- H(+) + 6-oxohexanoate <-> 6-hydroxyhexano-6-lactone in the cytosol. MNXR109316_c, no gene assigned.
- H(+) + 2-hydroxycyclohexan-1-one + O2 + NADPH <-> H2O + 6-hydroxyhexano-6-lactone + NADP(+) in the cytosol. MNXR108073_c, no gene assigned.
- L-proline + NADP(+) <-> H(+) + NADPH + 1-pyrroline-2-carboxylate in the cytosol. MNXR106884_c, no gene assigned.
- L-proline + NAD(+) <-> H(+) + NADH + 1-pyrroline-2-carboxylate in the cytosol. MNXR106883_c, no gene assigned.
- H2O2 + 1-pyrroline-2-carboxylate <-> O2 + D-proline in the cytosol. MNXR107807_c, no gene assigned.
- L-proline <-> D-proline in the cytosol. MNXR106886_c, no gene assigned.
- H(+) + NADH + D-proline <-> 5-aminopentanoate + NAD(+) in the cytosol. MNXR116147_c, no gene assigned.
- CO2 + H2O + 5-aminopentanoate <-> H2O2 + 6-amino-2-oxohexanoate in the cytosol. MNXR122198_c, no gene assigned.
- H2O + Delta(1)-piperideine-2-carboxylate <-> 6-amino-2-oxohexanoate in the cytosol. MNXR95853_c, no gene assigned.
- NH4(+) + H2O2 + 6-amino-2-oxohexanoate <-> H2O + O2 + D-lysine in the cytosol. MNXR122163_c, no gene assigned.
- 2,5-diaminohexanoate <-> D-lysine in the cytosol. MNXR107777_c, no gene assigned.
- H(+) + ADP + phosphate + N(6)-(UDP-N-acetyl-alpha-D-muramoyl-L-alanyl-gamma-D-glutamyl)-D-lysine <-> ATP + UDP-N-acetyl-alpha-D-muramoyl-L-alanyl-D-glutamate + D-lysine in the cytosol. MNXR113011_c, no gene assigned.
- 2-oxoglutarate + D-lysine <-> L-glutamate + 6-amino-2-oxohexanoate in the cytosol. MNXR127088_c, no gene assigned.
- 2-oxoglutarate + dTDP-3-amino-3,6-dideoxy-alpha-D-glucose <-> dTDP-3-dehydro-6-deoxy-alpha-D-glucose + L-glutamate in the cytosol. MNXR110239_c, no gene assigned.
- dTDP-3-dehydro-6-deoxy-alpha-D-glucose <-> dTDP-4-dehydro-6-deoxy-alpha-D-glucose in the cytosol. MNXR110240_c, no gene assigned.
- dTDP-4-dehydro-6-deoxy-alpha-D-glucose <-> dTDP-4-dehydro-6-deoxy-alpha-D-allose in the cytosol. MNXR110246_c, no gene assigned.
- H(+) + NADH + dTDP-4-dehydro-6-deoxy-alpha-D-allose <-> dTDP-6-deoxy-alpha-D-allose + NAD(+) in the cytosol. MNXR110247_c, no gene assigned.
- H(+) + NADPH + dTDP-4-dehydro-6-deoxy-alpha-D-allose <-> NADP(+) + dTDP-6-deoxy-alpha-D-allose in the cytosol. MNXR113900_c, no gene assigned.
- CO2 + H2O + hydroquinone + NADP(+) <-> 2 H(+) + 4-hydroxybenzoate + O2 + NADPH in the cytosol. MNXR106908_c, no gene assigned.
- 4-chlorobenzoate + H2O <-> H(+) + 4-hydroxybenzoate + chloride in the cytosol. MNXR106913_c, no gene assigned.
- diphosphate + 4-hydroxy-3-all-trans-nonaprenylbenzoate <-> 4-hydroxybenzoate + all-trans-nonaprenyl diphosphate in the cytosol. MNXR110956_c, no gene assigned.
- (2E)-geranyl diphosphate + 4-hydroxybenzoate <-> diphosphate + 3-geranyl-4-hydroxybenzoate in the cytosol. MNXR112492_c, no gene assigned.
- H(+) + 3-geranyl-4-hydroxybenzoate <-> a 2-polyprenylphenol in the cytosol. MNXR135380_c, no gene assigned.
- H(+) + O2 + a 2-polyprenylphenol + NADPH <-> H2O + NADP(+) + 2-Polyprenyl-6-hydroxyphenol in the cytosol. MNXR112264_c, no gene assigned.
- (R)-5,6-Dihydrothymine + NADP(+) <-> H(+) + thymine + NADPH in the cytosol. MNXR106979_c, no gene assigned.
- NH4(+) + thymine <-> H(+) + H2O + 5-methylcytosine in the cytosol. MNXR101425_c, no gene assigned.
- (R)-5,6-Dihydrothymine + NAD(+) <-> H(+) + NADH + thymine in the cytosol. MNXR114330_c, no gene assigned.
- H(+) + cholesterol + O2 + NADPH <-> H2O + 5,6beta-epoxy-5beta-cholestan-3beta-ol + NADP(+) in the cytosol. MNXR107002_c, no gene assigned.
- 5alpha-cholestane-3beta,5,6beta-triol <-> H2O + 5,6beta-epoxy-5beta-cholestan-3beta-ol in the cytosol. MNXR109120_c, no gene assigned.
- cholesterol + NADP(+) <-> H(+) + NADPH + cholesta-5,24-dien-3beta-ol in the cytosol. MNXR107005_c, no gene assigned.
- (24R,24(1)R)-fucosterol epoxide <-> cholesta-5,24-dien-3beta-ol + acetaldehyde in the cytosol. MNXR108373_c, no gene assigned.
- H(+) + NADPH + cholesta-5,7,24-trien-3beta-ol <-> NADP(+) + cholesta-5,24-dien-3beta-ol in the cytosol. MNXR123705_c, no gene assigned.
- H(+) + cholesterol + O2 + NADPH <-> H2O + NADP(+) + 7alpha-hydroxycholesterol in the cytosol. MNXR107010_c, no gene assigned.
- D-ribitol 5-phosphate + NADP(+) <-> H(+) + D-ribulose 5-phosphate + NADPH in the cytosol. MNXR107042_c, no gene assigned.
- D-ribulose 5-phosphate <-> D-xylulose 5-phosphate in the cytosol. MNXR104083_c, no gene assigned.
- H(+) + NADH + D-xylulose 5-phosphate <-> D-arabinitol 1-phosphate + NAD(+) in the cytosol. MNXR112963_c, no gene assigned.
- H(+) + D-xylulose 5-phosphate + NADPH <-> D-arabinitol 1-phosphate + NADP(+) in the cytosol. MNXR126295_c, no gene assigned.
- 2 H(+) + malonate + NADPH <-> H2O + 3-oxopropanoate + NADP(+) in the cytosol. MNXR107084_c, no gene assigned.
- 2 H(+) + NADH + malonate <-> H2O + 3-oxopropanoate + NAD(+) in the cytosol. MNXR107083_c, no gene assigned.
- H(+) + nitrite + H2O2 + 3-oxopropanoate <-> H2O + 3-aci-nitropropanoate + O2 in the cytosol. MNXR107085_c, no gene assigned.
- H(+) + 3-nitroacrylate + NADPH <-> 3-aci-nitropropanoate + NADP(+) in the cytosol. MNXR108511_c, no gene assigned.
- H(+) + D-mannose 6-phosphate + NADPH <-> NADP(+) + D-mannitol 1-phosphate in the cytosol. MNXR107190_c, no gene assigned.
- 5beta-androstane-3,17-dione + NADP(+) <-> H(+) + androst-4-ene-3,17-dione + NADPH in the cytosol. MNXR107196_c, no gene assigned.
- H(+) + NADH + androst-4-ene-3,17-dione <-> testosterone + NAD(+) in the cytosol. MNXR107197_c, no gene assigned.
- H(+) + androst-4-ene-3,17-dione + NADPH <-> testosterone + NADP(+) in the cytosol. MNXR107199_c, no gene assigned.
- H(+) + testosterone + NADPH <-> NADP(+) + 17beta-hydroxy-3-oxo-5alpha-androstanone in the cytosol. MNXR107543_c, no gene assigned.
- (3R)-hydroxybutanoyl-CoA + NADP(+) <-> H(+) + acetoacetyl-CoA + NADPH in the cytosol. MNXR107256_c, no gene assigned.
- CoA + CO2 + Pelletierine <-> acetoacetyl-CoA + 1-piperideine + H2O in the cytosol. MNXR109340_c, no gene assigned.
- H(+) + acetoacetyl-CoA + NADPH <-> 3-hydroxybutanoyl-CoA + NADP(+) in the cytosol. MNXR109694_c, no gene assigned.
- H2O + (2E)-butenoyl-CoA <-> 3-hydroxybutanoyl-CoA in the cytosol. MNXR109706_c, no gene assigned.
- H(+) + NADH + acetoacetyl-CoA <-> 3-hydroxybutanoyl-CoA + NAD(+) in the cytosol. MNXR127867_c, no gene assigned.
- O-3-hydroxybutanoyl-(R)-carnitine + CoA <-> (R)-carnitine + 3-hydroxybutanoyl-CoA in the cytosol. MNXR128261_c, no gene assigned.
- CO2 + 2-methylcholine <-> H(+) + (R)-carnitine in the cytosol. MNXR107486_c, no gene assigned.
- O-acyl-(R)-carnitine + H2O <-> H(+) + (R)-carnitine + a fatty acid in the cytosol. MNXR115668_c, no gene assigned.
- diphosphate + AMP + (R)-carnitinyl-CoA <-> CoA + (R)-carnitine + ATP in the cytosol. MNXR116018_c, no gene assigned.
- CoA + O-(4,8-dimethylnonanoyl)carnitine <-> (R)-carnitine + 4,8-dimethylnonanoyl-CoA in the cytosol. MNXR124917_c, no gene assigned.
- crotono-betaine + H2O <-> (R)-carnitine in the cytosol. MNXR125784_c, no gene assigned.
- CoA + O-dodecanoyl-R-carnitine <-> (R)-carnitine + dodecanoyl-CoA in the cytosol. MNXR127542_c, no gene assigned.
- CoA + O-decanoyl-(R)-carnitine <-> (R)-carnitine + decanoyl-CoA in the cytosol. MNXR128235_c, no gene assigned.
- CoA + O-tetradecanoyl-(R)-carnitine <-> (R)-carnitine + tetradecanoyl-CoA in the cytosol. MNXR128236_c, no gene assigned.
- CoA + O-octadecanoyl-(R)-carnitine <-> (R)-carnitine + octadecanoyl-CoA in the cytosol. MNXR128237_c, no gene assigned.
- CoA + O-eicosanoyl-(R)-carnitine <-> eicosanoyl-CoA + (R)-carnitine in the cytosol. MNXR128238_c, no gene assigned.
- eicosanoyl-CoA + sphinganine <-> H(+) + CoA + N-eicosanoylsphinganine in the cytosol. MNXR126913_c, no gene assigned.
- CoA + 1-(9Z)-octadecenoyl-2-eicosanoyl-sn-glycero-3-phosphate <-> eicosanoyl-CoA + 1-(9Z-octadecenoyl)-sn-glycero-3-phosphate in the cytosol. MNXR127065_c, no gene assigned.
- 2-(9Z-octadecenoyl)-glycerol + eicosanoyl-CoA <-> CoA + 1-eicosanoyl-2-(9Z)-octadecenoyl-sn-glycerol in the cytosol. MNXR127164_c, no gene assigned.
- CoA + 1-hexadecanoyl-2-eicosanoyl-sn-glycero-3-phosphocholine <-> eicosanoyl-CoA + 1-hexadecanoyl-sn-glycero-3-phosphocholine in the cytosol. MNXR127996_c, no gene assigned.
- 3 CoA + 2 CO2 + 4-hydroxy-6-nonadecylpyran-2-one <-> 2 H(+) + eicosanoyl-CoA + 2 malonyl-CoA in the cytosol. MNXR128164_c, no gene assigned.
- 4 CoA + 3 CO2 + 4-hydroxy-6-(2-oxohenicosyl)pyran-2-one <-> 3 H(+) + eicosanoyl-CoA + 3 malonyl-CoA in the cytosol. MNXR128167_c, no gene assigned.
- 2 Fe(3+) + 2 H2O + (5Z)-eicosenoyl-CoA <-> 2 H(+) + 2 Fe(2+) + eicosanoyl-CoA + O2 in the cytosol. MNXR128342_c, no gene assigned.
- 2 Fe(3+) + (R)-lactate <-> 2 H(+) + 2 Fe(2+) + pyruvate in the cytosol. MNXR125733_c, no gene assigned.
- CO + 2 Fe(3+) + H2O <-> 2 H(+) + 2 Fe(2+) + CO2 in the cytosol. MNXR125752_c, no gene assigned.
- 2 Fe(3+) + formate <-> H(+) + 2 Fe(2+) + CO2 in the cytosol. MNXR125815_c, no gene assigned.
- Fe(3+) + H2O + nitric oxide <-> 2 H(+) + nitrite + Fe(2+) in the cytosol. MNXR125819_c, no gene assigned.